One subsystem of TBhypo3463Balanced (celawson87/reverseEcology), a genome-scale metabolic model of an organism or community that the file does not name: 10 reactions and 1 gene.

reaction | equation | compartment | EC | gene rule | PMID
isopentadecanoyl-lipoteichoic acid synthesis (n=24), linked, glucose substituted | Isopentadecanoyllipoteichoic acid (n=24), linked, unsubstituted + 24 UDP-glucose ⇌ Isopentadecanoyllipoteichoic acid (n=24), linked, glucose substituted + 24 UDP | cytoplasm | 2.4.1.52 | kb|g.234903.CDS.394 | -
Poly(glycerol-phosphate) alpha-glucosyltransferase | 45 UDP-glucose + Prenol-45n teichoic acid ⇌ 45 UDP + Prenol-45n teichoic acid-glucose substituted | cytoplasm | 2.4.1.52 | kb|g.234903.CDS.394 | -
anteisoheptadecanoyl-lipoteichoic acid synthesis (n=24), linked, glucose substituted | 24 UDP-glucose + Anteisoheptadecanoyllipoteichoic acid (n=24), linked, unsubstituted ⇌ 24 UDP + Anteisoheptadecanoyllipoteichoic acid (n=24), linked, glucose substituted | cytoplasm | 2.4.1.52 | kb|g.234903.CDS.394 | -
anteisopentadecanoyl-lipoteichoic acid synthesis (n=24), linked, glucose substituted | 24 UDP-glucose + Anteisopentadecanoyllipoteichoic acid (n=24), linked, unsubstituted ⇌ 24 UDP + Anteisopentadecanoyllipoteichoic acid (n=24), linked, glucose substituted | cytoplasm | 2.4.1.52 | kb|g.234903.CDS.394 | -
palmitoyl-lipoteichoic acid synthesis (n=24), linked, glucose substituted | 24 UDP-glucose + Palmitoyllipoteichoic acid (n=24), linked, unsubstituted ⇌ 24 UDP + Palmitoyllipoteichoic acid (n=24), linked, glucose substituted | cytoplasm | 2.4.1.52 | kb|g.234903.CDS.394 | -
isohexadecanoyl-lipoteichoic acid synthesis (n=24), linked, glucose substituted | 24 UDP-glucose + Isohexadecanoyllipoteichoic acid (n=24), linked, unsubstituted ⇌ 24 UDP + Isohexadecanoyllipoteichoic acid (n=24), linked, glucose substituted | cytoplasm | 2.4.1.52 | kb|g.234903.CDS.394 | -
isotetradecanoyl-lipoteichoic acid synthesis (n=24), linked, glucose substituted | 24 UDP-glucose + Isotetradecanoyllipoteichoic acid (n=24), linked, unsubstituted ⇌ 24 UDP + Isotetradecanoyllipoteichoic acid (n=24), linked, glucose substituted | cytoplasm | 2.4.1.52 | kb|g.234903.CDS.394 | -
myristoyl-lipoteichoic acid synthesis (n=24), linked, glucose substituted | 24 UDP-glucose + Myristoyllipoteichoic acid (n=24), linked, unsubstituted ⇌ 24 UDP + Myristoyllipoteichoic acid (n=24), linked, glucose substituted | cytoplasm | 2.4.1.52 | kb|g.234903.CDS.394 | -
stearoyl-lipoteichoic acid synthesis (n=24), linked, glucose substituted | 24 UDP-glucose + Stearoyllipoteichoic acid (n=24), linked, unsubstituted ⇌ 24 UDP + Stearoyllipoteichoic acid (n=24), linked, glucose substituted | cytoplasm | 2.4.1.52 | kb|g.234903.CDS.394 | -
isoheptadecanoyl-lipoteichoic acid synthesis (n=24), linked, glucose substituted | 24 UDP-glucose + Isoheptadecanoyllipoteichoic acid (n=24), linked, unsubstituted ⇌ 24 UDP + Isoheptadecanoyllipoteichoic acid (n=24), linked, glucose substituted | cytoplasm | 2.4.1.52 | kb|g.234903.CDS.394 | -

Subsystem: Teichoic and lipoteichoic acids biosynthesis